Vitamin B6 metabolism in an organism or community that the file does not name
Subsystem of gapfilled_cpd15540_c0 (C-CoMP-STC/GEM-mit1002), a genome-scale metabolic model of an organism or community that the file does not name. It holds 8 reactions and 8 genes.
The model file names no subsystems; reactions are grouped by the subsystem or pathway that their identifiers have in BiGG, VMH, KEGG or MetaCyc, so a group may be only a fragment of its pathway.

1. pyridoxine 5'-phosphate synthase, EC 2.6.99.2
   1-deoxy-D-xylulose5-phosphate + 3-Amino-2-oxopropyl phosphate -> 2 H2O + Phosphate + H+ + Pyridoxine phosphate  (cytosol)
   Genes: 771

2. Pyridoxine 5-phosphate:oxygen oxidoreductase (deaminating), EC 1.4.3.5
   O2 + Pyridoxine phosphate -> Pyridoxal phosphate + H2O2  (cytosol)
   Genes: 1672 or 2621

3. D-erythrose 4-phosphate:NAD+ oxidoreductase, EC 1.2.1.72
   H2O + NAD + D-Erythrose4-phosphate -> NADH + 2 H+ + 4-Phosphoerythronate  (cytosol)
   Genes: 840

4. 4-phospho-D-erythronate:NAD+ 2-oxidoreductase, EC 1.1.1.290
   NAD + 4-Phosphoerythronate <-> NADH + H+ + 2-Oxo-3-hydroxy-4-phosphobutanoate  (cytosol)
   Genes: 2447

5. O-Phospho-4-hydroxy-L-threonine:2-oxoglutarate aminotransferase, EC 2.6.1.52
   2-Oxoglutarate + 4-(Phosphonooxy)-threonine <-> L-Glutamate + 2-Oxo-3-hydroxy-4-phosphobutanoate  (cytosol)
   Genes: 2107

6. Pyridoxamine-5'-phosphate:oxygen oxidoreductase (deaminating), EC 1.4.3.5
   H2O + O2 + Pyridoxamine phosphate -> NH3 + Pyridoxal phosphate + H2O2  (cytosol)
   Genes: 1672 or 2621

7. NAD-dependent threonine 4-phosphate dehydrogenase, EC 1.1.1.262
   NAD + 4-(Phosphonooxy)-threonine <-> NADH + H+ + 2-Amino-3-oxo-4-phosphonooxybutyrate  (cytosol)
   Genes: 762

8. O-Phospho-4-hydroxy-L-threonine phospho-lyase (adding water), EC 4.2.3.1
   H2O + 4-(Phosphonooxy)-threonine -> Phosphate + 4-Hydroxy-L-threonine  (cytosol)
   Genes: 2980

Genes: 771, 840, 1672, 2621, 762, 2447, 2980, 2107